Cardiolipin Biosynthesis CL(10:0/a-13:0/i-18:0/20:0) (SMP0179539)

Organism: Homo sapiens
Category: Metabolic

Description:
Cardiolipin (CL) is an important component of the inner mitochondrial membrane where it constitutes about 20% of the total lipid composition. It is essential for the optimal function of numerous enzymes that are involved in mitochondrial energy metabolism (Wikipedia). Cardiolipin biosynthesis occurs mainly in the mitochondria, but there also exists an alternative synthesis route for CDP-diacylglycerol that takes place in the endoplasmic reticulum. This second route may supplement this pathway. All membrane-localized enzymes are coloured dark green in the image. First, dihydroxyacetone phosphate (or glycerone phosphate) from glycolysis is used by the cytosolic enzyme glycerol-3-phosphate dehydrogenase [NAD(+)] to synthesize sn-glycerol 3-phosphate. Second, the mitochondrial outer membrane enzyme glycerol-3-phosphate acyltransferase esterifies an acyl-group to the sn-1 position of sn-glycerol 3-phosphate to form 1-acyl-sn-glycerol 3-phosphate (lysophosphatidic acid or LPA). Third, the enzyme 1-acyl-sn-glycerol-3-phosphate acyltransferase converts LPA into phosphatidic acid (PA or 1,2-diacyl-sn-glycerol 3-phosphate) by esterifying an acyl-group to the sn-2 position of the glycerol backbone. PA is then transferred to the inner mitochondrial membrane to continue cardiolipin synthesis. Fourth, magnesium-dependent phosphatidate cytidylyltransferase catalyzes the conversion of PA into CDP-diacylglycerol. Fifth, CDP-diacylglycerol--glycerol-3-phosphate 3-phosphatidyltransferase synthesizes phosphatidylglycerophosphate (PGP). Sixth, phosphatidylglycerophosphatase and protein-tyrosine phosphatase dephosphorylates PGP to form phosphatidylglycerol (PG). Last, cardiolipin synthase catalyzes the synthesis of cardiolipin by transferring a phosphatidyl group from a second CDP-diacylglycerol to PG. It requires a divalent metal cation cofactor.

Metabolites:
Glycerol 3-phosphate; Liver; Protein

References:
PMID 16678169, PMID 21173190, PMID 22409430, PMID 16460752, PMID 24549054, PMID 7772607, PMID 14702039, PMID 17974005